iRC1080 (opencobra/m_model_collection): Pentose phosphate pathway;Carbon fixation
Organism: an organism or community that the file does not name
4 reactions and 3 genes.
The model file names no subsystems; reactions are grouped by the subsystem or pathway that their identifiers have in BiGG, VMH, KEGG or MetaCyc, so a group may be only a fragment of its pathway.

reaction | equation | compartment | EC | gene rule | PMID
ribose-5-phosphate isomerase | alpha-D-Ribose 5-phosphate <-> D-Ribulose 5-phosphate | chloroplast | 5.3.1.6 | CRv4_Au5.s3.g10896.t1 [CRv4_Au5_DOT_s3_DOT_g10896_DOT_t1] | -
D-Ribulose-5-Phosphate 3-Epimerase | D-Ribulose 5-phosphate <-> D-Xylulose 5-phosphate | chloroplast | 5.1.3.1 | CRv4_Au5.s12.g3309.t1 [CRv4_Au5_DOT_s12_DOT_g3309_DOT_t1] | -
transketolase 1 | D-Xylulose 5-phosphate + alpha-D-Ribose 5-phosphate <-> Sedoheptulose 7-phosphate + D-glyceraldehyde 3-phosphate | chloroplast | 2.2.1.1 | CRv4_Au5.s2.g8409.t1 [CRv4_Au5_DOT_s2_DOT_g8409_DOT_t1] | -
transketolase 2 | D-Xylulose 5-phosphate + D-Erythrose 4-phosphate <-> beta-D-Fructose 6-phosphate + D-glyceraldehyde 3-phosphate | chloroplast | 2.2.1.1 | CRv4_Au5.s2.g8409.t1 [CRv4_Au5_DOT_s2_DOT_g8409_DOT_t1] | -

Genes: CRv4_Au5.s12.g3309.t1, CRv4_Au5.s3.g10896.t1, CRv4_Au5.s2.g8409.t1